# DNA replication - Saccharolobus solfataricus SARC-B
KEGG pathway ssol03030
Organism: Saccharolobus solfataricus SARC-B (Prokaryotes > Archaea > Thermoproteota > Saccharolobus)
Genes are placed on KEGG's reference pathway by orthology. The organism may not use every step.
Class: Genetic Information Processing > Replication and repair

[Genes]
- SULB_1097: DNA primase [K02316; EC 2.7.7.101]
- SULB_0186: ribonuclease HII [K03470; EC 3.1.26.4]
- SULB_1098: DNA polymerase [K02319; EC 2.7.7.7]
- SULB_1649: DNA-directed DNA polymerase I [K02319; EC 2.7.7.7]
- SULB_2331: DNA polymerase II [K02319; EC 2.7.7.7]
- SULB_1865: minichromosome maintenance protein MCM [K10726; EC 5.6.2.3]
- priS (SULB_2053): DNA primase small subunit PriS [K02683; EC 2.7.7.102]
- priL (SULB_1654): DNA primase regulatory subunit PriL [K18882]
- SULB_1422: DNA polymerase III sliding clamp [K04802]
- pcn (SULB_1430): proliferating cell nuclear antigen (pcna) [K04802]
- SULB_2052: DNA polymerase III sliding clamp [K04802]
- SULB_1858: replication factor C small subunit [K04801]
- SULB_1859: replication factor C large subunit [K04800]
- SULB_1195: flap endonuclease-1 [K04799; EC 3.1.-.-]
- SULB_1207: ATP-dependent DNA ligase [K10747; EC 6.5.1.1, 6.5.1.6, 6.5.1.7]
